Pathway: Microbial metabolism in diverse environments - Rhodoferax sediminis CHu59-6-5 (part 3 of 3)
KEGG pathway rhf01120
Organism: Rhodoferax sediminis CHu59-6-5 (Prokaryotes > Bacteria > Betaproteobacteria > Rhodoferax)
Projected from a reference pathway through KEGG orthologs, so not all of it need apply to this organism.

Further reactions:
Butanal <=> Butanoyl-CoA. Butanal + CoA + NAD+ <=> Butanoyl-CoA + NADH + H+ (R01172, EC 1.2.1.10). Catalysed by acetaldehyde dehydrogenase (acetylating): EUB48_20675.
Butanoyl-CoA <=> Crotonoyl-CoA. Butanoyl-CoA + FAD <=> FADH2 + Crotonoyl-CoA (R01175, EC 1.3.8.1). Catalysed by butyryl-CoA dehydrogenase: EUB48_02025.
Benzoyl phosphate <=> Benzoate. Benzoyl phosphate + H2O <=> Benzoate + Orthophosphate (R01421, EC 3.6.1.7). Catalysed by acylphosphatase: EUB48_04410.
Pyridoxamine <=> Pyridoxal. Pyridoxamine + H2O + Oxygen <=> Pyridoxal + Ammonia + Hydrogen peroxide (R01710, EC 1.4.3.5). Catalysed by pyridoxamine 5'-phosphate oxidase: pdxH (EUB48_14785).
Pyridoxine <=> Pyridoxal. Pyridoxine + Oxygen <=> Pyridoxal + Hydrogen peroxide (R01711, EC 1.4.3.5). Catalysed by pyridoxamine 5'-phosphate oxidase: pdxH.
L-Homoserine <=> O-Phospho-L-homoserine. ATP + L-Homoserine <=> ADP + O-Phospho-L-homoserine (R01771, EC 2.7.1.39). Catalysed by homoserine kinase type II: EUB48_06470.
O-Phospho-L-homoserine <=> L-Threonine. O-Phospho-L-homoserine + H2O <=> L-Threonine + Orthophosphate (R01466, EC 4.2.3.1). Catalysed by threonine synthase: EUB48_12300.
L-Threonine <=> Glycine. L-Threonine <=> Glycine + Acetaldehyde (R00751, EC 4.1.2.48). Catalysed by threonine aldolase: EUB48_01415.
L-Homoserine <=> L-Aspartate 4-semialdehyde. L-Homoserine + NAD+ <=> L-Aspartate 4-semialdehyde + NADH + H+ (R01773, EC 1.1.1.3). Catalysed by homoserine dehydrogenase: EUB48_12305.
L-Homoserine <=> L-Aspartate 4-semialdehyde. L-Homoserine + NADP+ <=> L-Aspartate 4-semialdehyde + NADPH + H+ (R01775, EC 1.1.1.3). Catalysed by homoserine dehydrogenase: EUB48_12305.
L-Homoserine <=> O-Succinyl-L-homoserine. Succinyl-CoA + L-Homoserine <=> CoA + O-Succinyl-L-homoserine (R01777, EC 2.3.1.46). Catalysed by homoserine O-acetyltransferase/O-succinyltransferase: EUB48_00110.
L-Rhamnonate <=> 2-Dehydro-3-deoxy-L-rhamnonate. L-Rhamnonate <=> 2-Dehydro-3-deoxy-L-rhamnonate + H2O (R03774, EC 4.2.1.90). Catalysed by L-rhamnonate dehydratase: EUB48_07115.
2-Dehydro-3-deoxy-L-rhamnonate <=> 2,4-Diketo-3-deoxy-L-fuconate. 2-Dehydro-3-deoxy-L-rhamnonate + NAD+ <=> 2,4-Diketo-3-deoxy-L-fuconate + NADH + H+ (R11339, EC 1.1.1.401). Catalysed by 2-dehydro-3-deoxy-L-rhamnonate dehydrogenase (NAD+): EUB48_18795.
2,4-Diketo-3-deoxy-L-fuconate <=> (S)-Lactate. 2,4-Diketo-3-deoxy-L-fuconate + H2O <=> (S)-Lactate + Pyruvate (R10691, EC 3.7.1.26). Catalysed by 2,4-didehydro-3-deoxy-L-rhamnonate hydrolase: EUB48_18790.
4-Hydroxyphenylacetate <=> 3,4-Dihydroxyphenylacetate. 4-Hydroxyphenylacetate + Oxygen + NADH + H+ <=> 3,4-Dihydroxyphenylacetate + NAD+ + H2O (R02698, EC 1.14.14.9). Catalysed by 4-hydroxyphenylacetate 3-monooxygenase: EUB48_08820.
N-Succinyl-LL-2,6-diaminoheptanedioate <=> LL-2,6-Diaminoheptanedioate. N-Succinyl-LL-2,6-diaminoheptanedioate + H2O <=> Succinate + LL-2,6-Diaminoheptanedioate (R02734, EC 3.5.1.18). Catalysed by succinyl-diaminopimelate desuccinylase: EUB48_10720, EUB48_17210.
LL-2,6-Diaminoheptanedioate <=> meso-2,6-Diaminoheptanedioate (R02735, EC 5.1.1.7). Catalysed by diaminopimelate epimerase: EUB48_18465.
meso-2,6-Diaminoheptanedioate <=> L-Lysine. meso-2,6-Diaminoheptanedioate <=> L-Lysine + CO2 (R00451, EC 4.1.1.20). Catalysed by diaminopimelate decarboxylase: lysA (EUB48_03770), EUB48_04250.
Vanillate <=> 3,4-Dihydroxybenzoate. Vanillate + Oxygen + NADH + H+ <=> 3,4-Dihydroxybenzoate + NAD+ + H2O + Formaldehyde (R05274, EC 1.14.13.82). Catalysed by vanillate monooxygenase: EUB48_13000; vanillate monooxygenase ferredoxin subunit: EUB48_13005.
2-Carboxy-2,5-dihydro-5-oxofuran-2-acetate <=> 2-Oxo-2,3-dihydrofuran-5-acetate. 2-Carboxy-2,5-dihydro-5-oxofuran-2-acetate <=> 2-Oxo-2,3-dihydrofuran-5-acetate + CO2 (R03470, EC 4.1.1.44). Catalysed by 4-carboxymuconolactone decarboxylase: EUB48_15820, EUB48_16060, EUB48_16310, EUB48_16435.
Geranoyl-CoA <=> 3-(4-Methylpent-3-en-1-yl)pent-2-enedioyl-CoA. ATP + Geranoyl-CoA + HCO3- <=> ADP + Orthophosphate + 3-(4-Methylpent-3-en-1-yl)pent-2-enedioyl-CoA (R03494, EC 6.4.1.5). Catalysed by geranyl-CoA carboxylase alpha subunit: EUB48_14385; geranyl-CoA carboxylase beta subunit: EUB48_14395.
3-Hydroxy-3-(4-methylpent-3-en-1-yl)glutaryl-CoA <=> 7-Methyl-3-oxo-6-octenoyl-CoA. 3-Hydroxy-3-(4-methylpent-3-en-1-yl)glutaryl-CoA <=> 7-Methyl-3-oxo-6-octenoyl-CoA + Acetate (R08090, EC 4.1.3.4). Catalysed by hydroxymethylglutaryl-CoA lyase: EUB48_02190, EUB48_12855.
7-Methyl-3-oxo-6-octenoyl-CoA <=> 5-Methylhex-4-enoyl-CoA + Acetyl-CoA. 7-Methyl-3-oxo-6-octenoyl-CoA + CoA <=> 5-Methylhex-4-enoyl-CoA + Acetyl-CoA (R08091, EC 2.3.1.16). Catalysed by acetyl-CoA acyltransferase: EUB48_10475, EUB48_18740.
(2E)-5-Methylhexa-2,4-dienoyl-CoA <=> 3-Hydroxy-5-methylhex-4-enoyl-CoA. (2E)-5-Methylhexa-2,4-dienoyl-CoA + H2O <=> 3-Hydroxy-5-methylhex-4-enoyl-CoA (R08093, EC 4.2.1.17). Catalysed by enoyl-CoA hydratase: EUB48_18165; 3-hydroxyacyl-CoA dehydrogenase / enoyl-CoA hydratase / 3-hydroxybutyryl-CoA epimerase: EUB48_11275.
3-Hydroxy-5-methylhex-4-enoyl-CoA <=> 5-Methyl-3-oxo-4-hexenoyl-CoA. 3-Hydroxy-5-methylhex-4-enoyl-CoA + NAD+ <=> 5-Methyl-3-oxo-4-hexenoyl-CoA + NADH + H+ (R08094, EC 1.1.1.35). Catalysed by 3-hydroxyacyl-CoA dehydrogenase / enoyl-CoA hydratase / 3-hydroxybutyryl-CoA epimerase: EUB48_11275.
5-Methyl-3-oxo-4-hexenoyl-CoA <=> 3-Methylcrotonyl-CoA. 5-Methyl-3-oxo-4-hexenoyl-CoA + CoA <=> 3-Methylcrotonyl-CoA + Acetyl-CoA (R08095, EC 2.3.1.16). Catalysed by acetyl-CoA acyltransferase: EUB48_10475, EUB48_18740.
(S)-Mandelate <=> (R)-Mandelate (R03791, EC 5.1.2.2). Catalysed by mandelate racemase: EUB48_12755.
4-Hydroxyphenylglyoxylate <=> 4-Hydroxybenzaldehyde. 4-Hydroxyphenylglyoxylate <=> 4-Hydroxybenzaldehyde + CO2 (R02672, EC 4.1.1.7). Catalysed by benzoylformate decarboxylase: EUB48_17155.
(S)-4-Hydroxymandelate <=> (R)-4-Hydroxymandelate (R04161, EC 5.1.2.2). Catalysed by mandelate racemase: EUB48_12755.
2-Chloromaleylacetate <=> 2-Maleylacetate. 2-Chloromaleylacetate + NADH <=> 2-Maleylacetate + NAD+ + Cl- (R05355, EC 1.3.1.32). Catalysed by maleylacetate reductase: EUB48_01180.
O-Phospho-L-serine <=> 3-Phosphonooxypyruvate. O-Phospho-L-serine + 2-Oxoglutarate <=> 3-Phosphonooxypyruvate + L-Glutamate (R04173, EC 2.6.1.52). Catalysed by phosphoserine aminotransferase: serC (EUB48_06820).
2,3,4,5-Tetrahydrodipicolinate <=> (2S,4S)-4-Hydroxy-2,3,4,5-tetrahydrodipicolinate. 2,3,4,5-Tetrahydrodipicolinate + NAD+ + H2O <=> (2S,4S)-4-Hydroxy-2,3,4,5-tetrahydrodipicolinate + NADH + H+ (R04198, EC 1.17.1.8). Catalysed by 4-hydroxy-tetrahydrodipicolinate reductase: EUB48_01025.
2,3,4,5-Tetrahydrodipicolinate <=> (2S,4S)-4-Hydroxy-2,3,4,5-tetrahydrodipicolinate. 2,3,4,5-Tetrahydrodipicolinate + NADP+ + H2O <=> (2S,4S)-4-Hydroxy-2,3,4,5-tetrahydrodipicolinate + NADPH + H+ (R04199, EC 1.17.1.8). Catalysed by 4-hydroxy-tetrahydrodipicolinate reductase: EUB48_01025.
Protoanemonin <=> cis-Acetylacrylate. Protoanemonin + H2O <=> cis-Acetylacrylate (R05510, EC 3.1.1.45). Catalysed by carboxymethylenebutenolidase: EUB48_06505, EUB48_20280.
2-Hydroxy-2-hydropyrone-4,6-dicarboxylate <=> 2-Pyrone-4,6-dicarboxylate. 2-Hydroxy-2-hydropyrone-4,6-dicarboxylate + NAD+ <=> 2-Pyrone-4,6-dicarboxylate + NADH + H+ (R04278, EC 1.1.1.312). Catalysed by 2-hydroxy-4-carboxymuconate semialdehyde hemiacetal dehydrogenase: EUB48_12920.
2-Pyrone-4,6-dicarboxylate <=> (1E)-4-Oxobut-1-ene-1,2,4-tricarboxylate. 2-Pyrone-4,6-dicarboxylate + H2O <=> (1E)-4-Oxobut-1-ene-1,2,4-tricarboxylate (R04277, EC 3.1.1.57). Catalysed by 2-pyrone-4,6-dicarboxylate lactonase: EUB48_12935.
2-Hydroxy-2-hydropyrone-4,6-dicarboxylate <=> 2-Pyrone-4,6-dicarboxylate. 2-Hydroxy-2-hydropyrone-4,6-dicarboxylate + NADP+ <=> 2-Pyrone-4,6-dicarboxylate + NADPH + H+ (R04279, EC 1.1.1.312). Catalysed by 2-hydroxy-4-carboxymuconate semialdehyde hemiacetal dehydrogenase: EUB48_12920.
2-Bromomaleylacetate <=> 2-Maleylacetate. 2-Bromomaleylacetate + NADH + H+ <=> 2-Maleylacetate + NAD+ + Bromide (R07781, EC 1.3.1.32). Catalysed by maleylacetate reductase: EUB48_01180.
2,3,4,5-Tetrahydrodipicolinate <=> N-Succinyl-2-L-amino-6-oxoheptanedioate. Succinyl-CoA + 2,3,4,5-Tetrahydrodipicolinate + H2O <=> CoA + N-Succinyl-2-L-amino-6-oxoheptanedioate (R04365, EC 2.3.1.117). Catalysed by 2,3,4,5-tetrahydropyridine-2,6-dicarboxylate N-succinyltransferase: dapD (EUB48_10710).
N-Succinyl-LL-2,6-diaminoheptanedioate <=> N-Succinyl-2-L-amino-6-oxoheptanedioate. N-Succinyl-LL-2,6-diaminoheptanedioate + 2-Oxoglutarate <=> N-Succinyl-2-L-amino-6-oxoheptanedioate + L-Glutamate (R04475, EC 2.6.1.17). Catalysed by acetylornithine/N-succinyldiaminopimelate aminotransferase: EUB48_06210; N-succinyldiaminopimelate aminotransferase: EUB48_10705.
4-Carboxy-4-hydroxy-2-oxoadipate <=> (1E,3E)-4-Hydroxybuta-1,3-diene-1,2,4-tricarboxylate. 4-Carboxy-4-hydroxy-2-oxoadipate <=> (1E)-4-Oxobut-1-ene-1,2,4-tricarboxylate + H2O (R04478, EC 4.2.1.83). Catalysed by 4-oxalmesaconate hydratase: EUB48_12945.
cis-4-Carboxymethylenebut-2-en-4-olide <=> 2-Maleylacetate. cis-4-Carboxymethylenebut-2-en-4-olide + H2O <=> 2-Maleylacetate (R03893, EC 3.1.1.45). Catalysed by carboxymethylenebutenolidase: EUB48_06505, EUB48_20280.
1,2-Dichloroethane <=> 2-Chloroethanol. 1,2-Dichloroethane + H2O <=> 2-Chloroethanol + Hydrochloric acid (R05284, EC 3.8.1.5). Catalysed by haloalkane dehalogenase: tadA (EUB48_10290).
Chloroacetaldehyde <=> Chloroacetic acid. Chloroacetaldehyde + NAD+ + H2O <=> Chloroacetic acid + NADH + H+ (R05286, EC 1.2.1.3). Catalysed by aldehyde dehydrogenase (NAD+): EUB48_09645, EUB48_15895.
Chloroacetic acid <=> Glycolate. Chloroacetic acid + H2O <=> Glycolate + Hydrochloric acid (R05287, EC 3.8.1.2). Catalysed by 2-haloacid dehalogenase: EUB48_01235, EUB48_03290, EUB48_19505.
trans-1,3-Dichloropropene <=> trans-3-Chloro-2-propene-1-ol. trans-1,3-Dichloropropene + H2O <=> trans-3-Chloro-2-propene-1-ol + Hydrochloric acid (R05367, EC 3.8.1.5). Catalysed by haloalkane dehalogenase: tadA.
trans-3-Chloro-2-propene-1-ol <=> trans-3-Chloroallyl aldehyde. trans-3-Chloro-2-propene-1-ol + NAD+ <=> trans-3-Chloroallyl aldehyde + NADH + H+ (R05233, EC 1.1.1.1). Catalysed by S-(hydroxymethyl)glutathione dehydrogenase / alcohol dehydrogenase: EUB48_13135; alcohol dehydrogenase, propanol-preferring: EUB48_08595.
trans-3-Chloroallyl aldehyde <=> trans-3-Chloroacrylic acid. trans-3-Chloroallyl aldehyde + H2O <=> trans-3-Chloroacrylic acid + 2 H+ (R05237, EC 1.2.1.3). Catalysed by aldehyde dehydrogenase (NAD+): EUB48_09645, EUB48_15895.
cis-1,3-Dichloropropene <=> cis-3-Chloro-2-propene-1-ol. cis-1,3-Dichloropropene + H2O <=> cis-3-Chloro-2-propene-1-ol + Hydrochloric acid (R05368, EC 3.8.1.5). Catalysed by haloalkane dehalogenase: tadA.
cis-3-Chloro-2-propene-1-ol <=> cis-3-Chloroallyl aldehyde. cis-3-Chloro-2-propene-1-ol + NAD+ <=> cis-3-Chloroallyl aldehyde + NADH + H+ (R05234, EC 1.1.1.1). Catalysed by S-(hydroxymethyl)glutathione dehydrogenase / alcohol dehydrogenase: EUB48_13135; alcohol dehydrogenase, propanol-preferring: EUB48_08595.
cis-3-Chloroallyl aldehyde <=> cis-3-Chloroacrylic acid. cis-3-Chloroallyl aldehyde + H2O <=> cis-3-Chloroacrylic acid + 2 H+ (R05238, EC 1.2.1.3). Catalysed by aldehyde dehydrogenase (NAD+): EUB48_09645, EUB48_15895.
1,3,4,6-Tetrachloro-1,4-cyclohexadiene <=> 2,4,5-Trichloro-2,5-cyclohexadiene-1-ol. 1,3,4,6-Tetrachloro-1,4-cyclohexadiene + H2O <=> 2,4,5-Trichloro-2,5-cyclohexadiene-1-ol + Hydrochloric acid (R05369, EC 3.8.1.5). Catalysed by haloalkane dehalogenase: tadA.
2,4,5-Trichloro-2,5-cyclohexadiene-1-ol <=> 2,5-Dichloro-2,5-cyclohexadiene-1,4-diol. 2,4,5-Trichloro-2,5-cyclohexadiene-1-ol + H2O <=> 2,5-Dichloro-2,5-cyclohexadiene-1,4-diol + Hydrochloric acid (R05370, EC 3.8.1.5). Catalysed by haloalkane dehalogenase: tadA.
Benzoylacetyl-CoA <=> Benzoyl-CoA. Benzoylacetyl-CoA + CoA <=> Benzoyl-CoA + Acetyl-CoA (R05506, EC 2.3.1.16). Catalysed by acetyl-CoA acyltransferase: EUB48_10475, EUB48_18740.
3-(3-Hydroxyphenyl)propanoic acid <=> 3-(2,3-Dihydroxyphenyl)propanoate. 3-(3-Hydroxyphenyl)propanoic acid + Oxygen + NADH + H+ <=> 3-(2,3-Dihydroxyphenyl)propanoate + H2O + NAD+ (R06786, EC 1.14.13.127). Catalysed by 3-(3-hydroxy-phenyl)propionate hydroxylase: EUB48_17750, EUB48_19525.
cis-2-Chloro-4-carboxymethylenebut-2-en-1,4-olide <=> 2-Chloromaleylacetate. cis-2-Chloro-4-carboxymethylenebut-2-en-1,4-olide + H2O <=> 2-Chloromaleylacetate (R05511, EC 3.1.1.45). Catalysed by carboxymethylenebutenolidase: EUB48_06505, EUB48_20280.
trans-4-Carboxymethylenebut-2-en-4-olide <=> 2-Maleylacetate. trans-4-Carboxymethylenebut-2-en-4-olide + H2O <=> 2-Maleylacetate (R06838, EC 3.1.1.45). Catalysed by carboxymethylenebutenolidase: EUB48_06505, EUB48_20280.
Ferulate <=> Feruloyl-CoA. Ferulate + CoA + ATP <=> Feruloyl-CoA + Products of ATP breakdown (R05744, EC 6.2.1.34). Catalysed by trans-feruloyl-CoA synthase: EUB48_13065.
2,5-Dichloro-carboxymethylenebut-2-en-4-olide <=> 2,5-Dichloro-4-oxohex-2-enedioate. 2,5-Dichloro-carboxymethylenebut-2-en-4-olide + H2O <=> 2,5-Dichloro-4-oxohex-2-enedioate (R06835, EC 3.1.1.45). Catalysed by carboxymethylenebutenolidase: EUB48_06505, EUB48_20280.
2,5-Dichloro-4-oxohex-2-enedioate <=> 2-Chloro-3-oxoadipate. 2,5-Dichloro-4-oxohex-2-enedioate + 2 NADH + 2 H+ <=> 2-Chloro-3-oxoadipate + Hydrochloric acid + 2 NAD+ (R06848, EC 1.3.1.32). Catalysed by maleylacetate reductase: EUB48_01180.
1-Hydroxymethylnaphthalene <=> 1-Naphthaldehyde. 1-Hydroxymethylnaphthalene + NAD+ <=> 1-Naphthaldehyde + NADH + H+ (R06917, EC 1.1.1.1). Catalysed by S-(hydroxymethyl)glutathione dehydrogenase / alcohol dehydrogenase: EUB48_13135; alcohol dehydrogenase, propanol-preferring: EUB48_08595.
(2-Naphthyl)methanol <=> 2-Naphthaldehyde. (2-Naphthyl)methanol + NAD+ <=> 2-Naphthaldehyde + NADH + H+ (R06927, EC 1.1.1.1). Catalysed by S-(hydroxymethyl)glutathione dehydrogenase / alcohol dehydrogenase: EUB48_13135; alcohol dehydrogenase, propanol-preferring: EUB48_08595.
Phenylacetonitrile <=> 2-Phenylacetamide. Phenylacetonitrile + H2O <=> 2-Phenylacetamide (R07854, EC 4.2.1.84). Catalysed by nitrile hydratase subunit alpha: nthA; nitrile hydratase subunit beta: nthB.
2-Phenylacetamide <=> Phenylacetic acid. 2-Phenylacetamide + H2O <=> Phenylacetic acid + Ammonia (R02540, EC 3.5.1.4). Catalysed by amidase: EUB48_19030.
Phenylacetonitrile <=> Phenylacetic acid. Phenylacetonitrile + 2 H2O <=> Phenylacetic acid + Ammonia (R07855, EC 3.5.5.1). Catalysed by nitrilase: EUB48_12795.
alpha-Oxo-benzeneacetic acid <=> Benzaldehyde. alpha-Oxo-benzeneacetic acid <=> Benzaldehyde + CO2 (R01764, EC 4.1.1.7). Catalysed by benzoylformate decarboxylase: EUB48_17155.
beta-1,2,3,4,5,6-Hexachlorocyclohexane <=> beta-2,3,4,5,6-Pentachlorocyclohexanol. beta-1,2,3,4,5,6-Hexachlorocyclohexane + H2O <=> beta-2,3,4,5,6-Pentachlorocyclohexanol + Hydrochloric acid (R07669, EC 3.8.1.5). Catalysed by haloalkane dehalogenase: tadA.
beta-2,3,4,5,6-Pentachlorocyclohexanol <=> beta-2,3,5,6-Tetrachloro-1,4-cyclohexanediol. beta-2,3,4,5,6-Pentachlorocyclohexanol + H2O <=> beta-2,3,5,6-Tetrachloro-1,4-cyclohexanediol + Hydrochloric acid (R07670, EC 3.8.1.5). Catalysed by haloalkane dehalogenase: tadA.
Bromoxynil <=> 3,5-Dibromo-4-hydroxybenzamide. Bromoxynil + H2O <=> 3,5-Dibromo-4-hydroxybenzamide (R07780, EC 4.2.1.84). Catalysed by nitrile hydratase subunit alpha: nthA; nitrile hydratase subunit beta: nthB.
Benzonitrile <=> Benzoate. Benzonitrile + 2 H2O <=> Benzoate + Ammonia (R05591, EC 3.5.5.1). Catalysed by nitrilase: EUB48_12795.
Benzonitrile <=> Benzamide. Benzonitrile + H2O <=> Benzamide (R05596, EC 4.2.1.84). Catalysed by nitrile hydratase subunit alpha: nthA; nitrile hydratase subunit beta: nthB.
Benzamide <=> Benzoate. Benzamide + H2O <=> Benzoate + Ammonia (R05590, EC 3.5.1.4). Catalysed by amidase: EUB48_19030.
Trinitrotoluene <=> 4-Hydroxylamino-2,6-dinitrotoluene. Trinitrotoluene + 2 NADPH + 2 H+ <=> 4-Hydroxylamino-2,6-dinitrotoluene + 2 NADP+ + H2O (R08014, EC 1.-.-.-). Catalysed by N-ethylmaleimide reductase: EUB48_21060.
Trinitrotoluene <=> 4-Hydroxylamino-2,6-dinitrotoluene. Trinitrotoluene + 2 NADH + 2 H+ <=> 4-Hydroxylamino-2,6-dinitrotoluene + 2 NAD+ + H2O (R08017, EC 1.-.-.-). Catalysed by N-ethylmaleimide reductase: EUB48_21060.
Trinitrotoluene <=> 2-Hydroxylamino-4,6-dinitrotoluene. Trinitrotoluene + 2 NADH + 2 H+ <=> 2-Hydroxylamino-4,6-dinitrotoluene + 2 NAD+ + H2O (R08042, EC 1.-.-.-). Catalysed by N-ethylmaleimide reductase: EUB48_21060.
Links (R)-(+)-Citronellal and Citronellate. (R)-(+)-Citronellal + NAD+ + H2O <=> Citronellate + NADH + H+ (R08087, EC 1.2.1.-). Catalysed by citronellol/citronellal dehydrogenase: EUB48_14400; citronellol/citronellal dehydrogenase: EUB48_18715.
Citronellyl-CoA <=> Geranoyl-CoA. Citronellyl-CoA + Acceptor <=> Geranoyl-CoA + Reduced acceptor (R08089, EC 1.3.99.-). Catalysed by citronellyl-CoA dehydrogenase: EUB48_14390.
Links (S)-(-)-Citronellal and Citronellate. (S)-(-)-Citronellal + NAD+ + H2O <=> Citronellate + NADH + H+ (R08096, EC 1.2.1.-). Catalysed by citronellol/citronellal dehydrogenase: EUB48_14400; citronellol/citronellal dehydrogenase: EUB48_18715.
5-Fluoromuconolactone <=> 2-Maleylacetate. 5-Fluoromuconolactone + H2O <=> 2-Maleylacetate + Hydrofluoric acid (R08120, EC 3.1.1.45). Catalysed by carboxymethylenebutenolidase: EUB48_06505, EUB48_20280.
4-Fluoromuconolactone <=> 2-Maleylacetate. 4-Fluoromuconolactone + H2O <=> 2-Maleylacetate + Hydrofluoric acid (R08121, EC 3.1.1.45). Catalysed by carboxymethylenebutenolidase: EUB48_06505, EUB48_20280.
2-Dehydro-3-deoxy-L-fuconate <=> 2,4-Diketo-3-deoxy-L-fuconate. 2-Dehydro-3-deoxy-L-fuconate + NAD+ <=> 2,4-Diketo-3-deoxy-L-fuconate + NADH + H+ (R10690, EC 1.1.1.434). Catalysed by 2-dehydro-3-deoxy-L-fuconate 4-dehydrogenase: EUB48_18800.
2,3,5-Trichlorodienelactone <=> 2,3,5-Trichloromaleylacetate. 2,3,5-Trichlorodienelactone + H2O <=> 2,3,5-Trichloromaleylacetate (R09136, EC 3.1.1.45). Catalysed by carboxymethylenebutenolidase: EUB48_06505, EUB48_20280.
2,3,5-Trichloromaleylacetate <=> 2,4-Dichloro-3-oxoadipate. 2,3,5-Trichloromaleylacetate + 2 NADH + 2 H+ <=> 2,4-Dichloro-3-oxoadipate + 2 NAD+ + Hydrochloric acid (R09137, EC 1.3.1.32). Catalysed by maleylacetate reductase: EUB48_01180.
2,3,5-Trichloromaleylacetate <=> 2,4-Dichloro-3-oxoadipate. 2,3,5-Trichloromaleylacetate + 2 NADPH + 2 H+ <=> 2,4-Dichloro-3-oxoadipate + 2 NADP+ + Hydrochloric acid (R09138, EC 1.3.1.32). Catalysed by maleylacetate reductase: EUB48_01180.
3-Chloro-2-methyldienelactone <=> 3-Chloro-2-methylmaleylacetate. 3-Chloro-2-methyldienelactone + H2O <=> 3-Chloro-2-methylmaleylacetate (R09220, EC 3.1.1.45). Catalysed by carboxymethylenebutenolidase: EUB48_06505, EUB48_20280.
2-Chloro-5-methyl-cis-dienelactone <=> 2-Chloro-5-methylmaleylacetate. 2-Chloro-5-methyl-cis-dienelactone + H2O <=> 2-Chloro-5-methylmaleylacetate (R09222, EC 3.1.1.45). Catalysed by carboxymethylenebutenolidase: EUB48_06505, EUB48_20280.
2-Chloro-5-methylmaleylacetate <=> 5-Methylmaleylacetate. 2-Chloro-5-methylmaleylacetate + NADH + H+ <=> 5-Methylmaleylacetate + NAD+ + Hydrochloric acid (R09223, EC 1.3.1.32). Catalysed by maleylacetate reductase: EUB48_01180.
5-Methylmaleylacetate <=> 2-Methyl-3-oxoadipate. 5-Methylmaleylacetate + NADH + H+ <=> 2-Methyl-3-oxoadipate + NAD+ (R09224, EC 1.3.1.32). Catalysed by maleylacetate reductase: EUB48_01180.
3-O-Methylgallate <=> 2-Pyrone-4,6-dicarboxylate. 3-O-Methylgallate + Oxygen <=> 2-Pyrone-4,6-dicarboxylate + Methanol (R04280, EC 1.13.11.8). Catalysed by protocatechuate 4,5-dioxygenase, alpha chain: EUB48_07540, ligA; protocatechuate 4,5-dioxygenase, beta chain: EUB48_07545, EUB48_12925.
Gallate <=> (1E)-4-Oxobut-1-ene-1,2,4-tricarboxylate. Gallate + Oxygen <=> (1E)-4-Oxobut-1-ene-1,2,4-tricarboxylate (R09565, EC 1.13.11.8). Catalysed by protocatechuate 4,5-dioxygenase, alpha chain: EUB48_07540, ligA; protocatechuate 4,5-dioxygenase, beta chain: EUB48_07545, EUB48_12925.
3-O-Methylgallate <=> 4-Carboxy-2-hydroxy-6-methoxy-6-oxohexa-2,4-dienoate. 3-O-Methylgallate + Oxygen <=> 4-Carboxy-2-hydroxy-6-methoxy-6-oxohexa-2,4-dienoate (R09272, EC 1.13.11.8). Catalysed by protocatechuate 4,5-dioxygenase, alpha chain: EUB48_07540, ligA; protocatechuate 4,5-dioxygenase, beta chain: EUB48_07545, EUB48_12925.
3,4-Didehydroadipyl-CoA semialdehyde <=> 3,4-Didehydroadipyl-CoA. 3,4-Didehydroadipyl-CoA semialdehyde + NADP+ + H2O <=> 3,4-Didehydroadipyl-CoA + NADPH + H+ (R09554, EC 1.2.1.77). Catalysed by 3,4-dehydroadipyl-CoA semialdehyde dehydrogenase: EUB48_04935.
Links beta-Citronellol and (R)-(+)-Citronellal. beta-Citronellol + NAD+ <=> (R)-(+)-Citronellal + NADH + H+ (R10125, EC 1.1.1.-). Catalysed by citronellol/citronellal dehydrogenase: EUB48_14400; citronellol/citronellal dehydrogenase: EUB48_18715.
Links (-)-Citronellol and (S)-(-)-Citronellal. (-)-Citronellol + NAD+ <=> (S)-(-)-Citronellal + NADH + H+ (R10126, EC 1.1.1.-). Catalysed by citronellol/citronellal dehydrogenase: EUB48_14400; citronellol/citronellal dehydrogenase: EUB48_18715.
3,24-Dioxocholest-4-en-26-oyl-CoA <=> 3-Oxochol-4-en-24-oyl-CoA. 3,24-Dioxocholest-4-en-26-oyl-CoA + CoA <=> 3-Oxochol-4-en-24-oyl-CoA + Propanoyl-CoA (R13467, EC 2.3.1.16). Catalysed by acetyl-CoA acyltransferase: EUB48_10475, EUB48_18740.
3,22-Dioxochol-4-en-24-oyl-CoA <=> 3-Oxopregnene-20-carboxyl-CoA. 3,22-Dioxochol-4-en-24-oyl-CoA + CoA <=> 3-Oxopregnene-20-carboxyl-CoA + Acetyl-CoA (R13471, EC 2.3.1.16). Catalysed by acetyl-CoA acyltransferase: EUB48_10475, EUB48_18740.
(2E)-3-[(3aS,4S,5R,7aS)-5-Hydroxy-7a-methyl-1-oxooctahydro-1H-inden-4-yl]prop-2-enoyl-CoA <=> 3-[(3aS,4S,5R,7aS)-5-Hydroxy-7a-methyl-1-oxooctahydro-1H-inden-4-yl]-3-hydroxypropanoyl-CoA. (2E)-3-[(3aS,4S,5R,7aS)-5-Hydroxy-7a-methyl-1-oxooctahydro-1H-inden-4-yl]prop-2-enoyl-CoA + H2O <=> 3-[(3aS,4S,5R,7aS)-5-Hydroxy-7a-methyl-1-oxooctahydro-1H-inden-4-yl]-3-hydroxypropanoyl-CoA (R13477, EC 4.2.1.-). Catalysed by enoyl-CoA hydratase: EUB48_17865.
3-[(3aS,4S,5R,7aS)-5-Hydroxy-7a-methyl-1-oxooctahydro-1H-inden-4-yl]-3-oxopropanoyl-CoA <=> (3aS,4S,5R,7aS)-5-Hydroxy-7a-methyl-1-oxooctahydro-1H-indene-4-carboxyl-CoA + Acetyl-CoA. 3-[(3aS,4S,5R,7aS)-5-Hydroxy-7a-methyl-1-oxooctahydro-1H-inden-4-yl]-3-oxopropanoyl-CoA + CoA <=> (3aS,4S,5R,7aS)-5-Hydroxy-7a-methyl-1-oxooctahydro-1H-indene-4-carboxyl-CoA + Acetyl-CoA (R13479, EC 2.3.1.16). Catalysed by acetyl-CoA acyltransferase: EUB48_10475, EUB48_18740.
9-Carboxy-6-methyl-3,7-dioxononanoyl-CoA <=> 7-Carboxy-4-methyl-5-oxoheptanoyl-CoA. 9-Carboxy-6-methyl-3,7-dioxononanoyl-CoA + CoA <=> 7-Carboxy-4-methyl-5-oxoheptanoyl-CoA + Acetyl-CoA (R13483, EC 2.3.1.16). Catalysed by acetyl-CoA acyltransferase: EUB48_10475, EUB48_18740.

Other genes on the map:
EUB48_11145: CoA transferase [K01796; EC 5.1.99.4]
EUB48_15775: CoA transferase [K01796; EC 5.1.99.4]
EUB48_07320: hypothetical protein [K02431; EC 5.1.3.29]
fdx (EUB48_11730): ISC system 2Fe-2S type ferredoxin [K04755]

Modules complete in this genome:
Pentose phosphate pathway (Pentose phosphate cycle) (M00004)
Pentose phosphate pathway, oxidative phase, glucose-6P => ribulose-5P (M00006)
Pentose phosphate pathway, non-oxidative phase, fructose-6P => ribose-5P (M00007)
Entner-Doudoroff pathway, glucose-6P => glyceraldehyde-3P + pyruvate (M00008)
Homoprotocatechuate degradation, homoprotocatechuate => 2-oxohept-3-enedioate (M00533)
Assimilatory nitrate reduction, nitrate => ammonia (M00531)
Sulfur oxidation, SOX system, thiosulfate => sulfate (M00595)
Terephthalate degradation, terephthalate => 3,4-dihydroxybenzoate (M00624)
CAM (Crassulacean acid metabolism), dark (M00168)
Sulfide oxidation, sulfide => sulfur (M00985)

Related pathways:
Glycolysis / Gluconeogenesis; Citrate cycle (TCA cycle); Pentose phosphate pathway; Fructose and mannose metabolism; Ascorbate and aldarate metabolism; Purine metabolism; Glycine, serine and threonine metabolism; Lysine biosynthesis; Lysine degradation; Tyrosine metabolism; Phenylalanine metabolism; Chlorocyclohexane and chlorobenzene degradation; Benzoate degradation; Fluorobenzoate degradation; Inositol phosphate metabolism; Pyruvate metabolism; Toluene degradation; Chloroalkane and chloroalkene degradation; Naphthalene degradation; Aminobenzoate degradation; Glyoxylate and dicarboxylate metabolism; Nitrotoluene degradation; Styrene degradation; Methane metabolism; Carbon fixation in photosynthetic organisms; Vitamin B6 metabolism; Nicotinate and nicotinamide metabolism; Pinene, camphor and geraniol degradation; Nitrogen metabolism; Sulfur metabolism; Caprolactam degradation
